Model Exported from COBRA Toolbox (hongzhonglu/yeast_GEM_multi_omics_analysis): Steroid biosynthesis
Organism: Saccharomyces cerevisiae S288C
30 reactions and 16 genes.

reaction | equation | compartment | EC | gene rule | PMID
r_0126: acyl-CoA:sterol acyltransferase (oleoyl-CoA:episterol), ER membrane | oleoyl-CoA + episterol <=> CoA + episteryl oleate | cytoplasm | - | ARE1 [YCR048W] | -
r_0127: acyl-CoA:sterol acyltransferase (oleoyl-CoA:ergosterol), ER membrane | oleoyl-CoA + ergosterol => CoA + ergosteryl oleate | cytoplasm | - | ARE1 [YCR048W] or ARE2 [YNR019W] | -
r_0128: acyl-CoA:sterol acyltransferase (oleoyl-CoA:fecosterol), ER membrane | oleoyl-CoA + fecosterol <=> CoA + fecosteryl oleate | cytoplasm | - | ARE1 [YCR048W] | -
r_0129: acyl-CoA:sterol acyltransferase (oleoyl-CoA:lanosterol), ER membrane | oleoyl-CoA + lanosterol => CoA + lanosteryl oleate | cytoplasm | - | ARE1 [YCR048W] | -
r_0130: acyl-CoA:sterol acyltransferase (oleoyl-CoA:zymosterol), ER membrane | oleoyl-CoA + zymosterol <=> CoA + zymosteryl oleate | cytoplasm | - | ARE1 [YCR048W] | -
r_0131: acyl-CoA:sterol acyltransferase (palmitoleoyl-CoA:episterol), ER membrane | palmitoleoyl-CoA(4-) + episterol <=> CoA + episteryl palmitoleate | cytoplasm | - | ARE1 [YCR048W] | -
r_0132: acyl-CoA:sterol acyltransferase (palmitoleoyl-CoA:ergosterol), ER membrane | palmitoleoyl-CoA(4-) + ergosterol <=> CoA + ergosteryl palmitoleate | cytoplasm | - | ARE1 [YCR048W] or ARE2 [YNR019W] | -
r_0133: acyl-CoA:sterol acyltransferase (palmitoleoyl-CoA:fecosterol), ER membrane | palmitoleoyl-CoA(4-) + fecosterol <=> CoA + fecosteryl palmitoleate | cytoplasm | - | ARE1 [YCR048W] | -
r_0134: acyl-CoA:sterol acyltransferase (palmitoleoyl-CoA:lanosterol), ER membrane | palmitoleoyl-CoA(4-) + lanosterol <=> CoA + lanosteryl palmitoleate | cytoplasm | - | ARE1 [YCR048W] | -
r_0135: acyl-CoA:sterol acyltransferase (palmitoleoyl-CoA:zymosterol), ER membrane | palmitoleoyl-CoA(4-) + zymosterol <=> CoA + zymosteryl palmitoleate | cytoplasm | - | ARE1 [YCR048W] | -
r_0242: C-5 sterol desaturase | episterol + H+ + NADPH + oxygen => ergosta-5,7,24(28)-trien-3beta-ol + 2 H2O + NADP(+) | cytoplasm | - | ERG3 [YLR056W] | -
r_0234: C-3 sterol dehydrogenase | NADP(+) + zymosterol intermediate 1c => CO2 + NADPH + zymosterol intermediate 2 | cytoplasm | - | ERG26 [YGL001C] | -
r_0237: C-3 sterol keto reductase (zymosterol) | H+ + NADPH + zymosterol intermediate 2 => NADP(+) + zymosterol | cytoplasm | - | ERG27 [YLR100W] | -
r_0986: S-adenosyl-methionine delta-24-sterol-c-methyltransferase | S-adenosyl-L-methionine + zymosterol => fecosterol + H+ + S-adenosyl-L-homocysteine | cytoplasm | - | ERG6 [YML008C] | -
r_1682: cholestenol delta-isomerase, lumped reaction | oxygen + S-adenosyl-L-methionine + zymosterol => ergosta-5,7,22,24(28)-tetraen-3beta-ol + H+ + 2 H2O + S-adenosyl-L-homocysteine | cytoplasm | - | - | -
r_0244: C-s24 sterol reductase | ergosta-5,7,22,24(28)-tetraen-3beta-ol + H+ + NADPH => ergosterol + NADP(+) | cytoplasm | - | ERG4 [YGL012W] | -
r_0698: lanosterol synthase | (S)-2,3-epoxysqualene => lanosterol | cytoplasm | - | ERG7 [YHR072W] | -
r_0317: cytochrome P450 lanosterol 14-alpha-demethylase (NADP) | 2 H+ + lanosterol + 3 NADPH + 3 oxygen => 4,4-dimethyl-5alpha-cholesta-8,14,24-trien-3beta-ol + formate + 4 H2O + 3 NADP(+) | cytoplasm | - | ERG11 [YHR007C] and NCP1 [YHR042W] | -
r_0231: C-14 sterol reductase | 4,4-dimethyl-5alpha-cholesta-8,14,24-trien-3beta-ol + H+ + NADPH => 14-demethyllanosterol + NADP(+) | cytoplasm | - | ERG24 [YNL280C] | -
r_0241: C-4 sterol methyl oxidase (4,4-dimethylzymosterol) | 14-demethyllanosterol + 5 H+ + 3 oxygen + 6 Ferrocytochrome b5 => 4beta-methylzymosterol-4alpha-carboxylic acid + 4 H2O + 6 Ferricytochrome b5 | cytoplasm | - | ERG25 [YGR060W] | -
r_0235: C-3 sterol dehydrogenase (4-methylzymosterol) | 4beta-methylzymosterol-4alpha-carboxylic acid + NAD => 3-dehydro-4-methylzymosterol + CO2 + NADH | cytoplasm | - | ERG26 [YGL001C] | -
r_0236: C-3 sterol keto reductase (4-methylzymosterol) | 3-dehydro-4-methylzymosterol + H+ + NADPH => 4alpha-methylzymosterol + NADP(+) | cytoplasm | - | ERG27 [YLR100W] | -
r_0238: C-4 methyl sterol oxidase | 4alpha-methylzymosterol + H+ + NADPH + oxygen => H2O + NADP(+) + zymosterol intermediate 1a | cytoplasm | - | ERG25 [YGR060W] | -
r_0239: C-4 methyl sterol oxidase | H+ + NADPH + oxygen + zymosterol intermediate 1a => 2 H2O + NADP(+) + zymosterol intermediate 1b | cytoplasm | - | ERG25 [YGR060W] | -
r_0240: C-4 methyl sterol oxidase | NADPH + oxygen + zymosterol intermediate 1b => H2O + NADP(+) + zymosterol intermediate 1c | cytoplasm | - | ERG25 [YGR060W] | -
r_1010: squalene epoxidase (NAD) | H+ + NADH + oxygen + squalene => (S)-2,3-epoxysqualene + H2O + NAD | cytoplasm | - | ERG1 [YGR175C] | -
r_1011: squalene epoxidase (NADP) | H+ + NADPH + oxygen + squalene => (S)-2,3-epoxysqualene + H2O + NADP(+) | cytoplasm | - | ERG1 [YGR175C] | -
r_1012: squalene synthase | 2 farnesyl diphosphate + H+ + NADPH => 2 diphosphate + NADP(+) + squalene | cytoplasm | - | ERG9 [YHR190W] | -
r_3252: ergosteryl ester hydrolase (16:1), lipid particle | ergosteryl palmitoleate + H2O => ergosterol + H+ + palmitoleate | cytoplasm | - | TGL1 [YKL140W] or YEH1 [YLL012W] | -
r_3253: ergosteryl ester hydrolase (18:1), lipid particle | H2O + ergosteryl oleate => ergosterol + H+ + oleate | cytoplasm | - | TGL1 [YKL140W] or YEH1 [YLL012W] | -

Genes: ARE1, ARE2, ERG24, ERG26, ERG27, ERG25, ERG3, ERG4, ERG11, NCP1, ERG7, ERG6, ERG1, ERG9, TGL1, YEH1